AGORA2 Staphylococcus aureus subsp aureus IS K: Arginine and proline metabolism
Organism: Staphylococcus aureus subsp aureus IS K
25 reactions and 31 genes.

1. 5-deoxyadenosine nuclosidase
   5-Deoxyadenosine + Water => 5-deoxyribose + Adenine  (cytosol)

2. acetylornithine transaminase, EC 2.6.1.11
   N(2)-acetyl-L-ornithine + 2-Oxoglutarate <=> 2-acetamido-5-oxopentanoate + L-glutamate  (cytosol)
   Genes: 904791.3.1321_7.peg
   MetaNetX MNXR30610

3. ornithine transacetylase, EC 2.3.1.35
   N(2)-acetyl-L-ornithine + L-glutamate <=> N-acetyl-L-glutamate(2-) + Ornithine  (cytosol)
   Genes: 904791.3.1596_17.peg or 904791.3.1774_17.peg or 904791.3.543_17.peg
   MetaNetX MNXR32051

4. acetylglutamate kinase, EC 2.7.2.8
   N-acetyl-L-glutamate(2-) + ATP => N-acetyl-L-gamma-glutamyl phosphate(3-) + ADP  (cytosol)
   Genes: 904791.3.1320_19_1.peg
   MetaNetX MNXR382

5. ornithine cyclodeaminase, EC 4.3.1.12
   Ornithine => Ammonium + L-proline  (cytosol)
   Genes: 904791.3.2270.peg or 904791.3.2271.peg
   MetaNetX MNXR83536

6. L-ProlineNADP+ 5-oxidoreductase, EC 1.5.1.2
   Nicotinamide adenine dinucleotide phosphate + L-proline <=> 1-Pyrroline-5-carboxylate + 2 proton + Nicotinamide adenine dinucleotide phosphate - reduced  (cytosol)
   Genes: ISK_RS05255
   MetaNetX MNXR7299

7. L-ProlineNAD+ 5-Oxidoreductase, EC 1.5.1.2, 1.5.99.8
   Nicotinamide adenine dinucleotide + L-proline => 1-Pyrroline-5-carboxylate + 2 proton + Nicotinamide adenine dinucleotide - reduced  (cytosol)
   Genes: ISK_RS05255
   Rhea 14108; KEGG R01248; MetaNetX MNXR102303

8. Proline Dehydrogenase, EC 1.5.-.-, 1.5.99.8
   Flavin adenine dinucleotide oxidized + L-proline => 1-Pyrroline-5-carboxylate + Flavin adenine dinucleotide reduced + proton  (cytosol)
   Genes: ISK_RS06765
   KEGG R10507; MetaNetX MNXR103187

9. Adenosylmethionine Decarboxylase, EC 4.1.1.50
   S-Adenosyl-L-methionine + proton => S-Adenosylmethioninamine + Carbon dioxide  (cytosol)
   Rhea 15984; KEGG R00178; MetaNetX MNXR95455

10. allophanate hydrolase, EC 3.5.1.54
   Allophanate + Water + 3 proton => 2 Carbon dioxide + 2 Ammonium  (cytosol)
   Genes: (ISK_RS04785 or ISK_RS02875) and (ISK_RS04780 or ISK_RS02870)
   MetaNetX MNXR81667

11. amidase, EC 3.5.1.4
   4-Guanidinobutanamide + Water => 4-Guanidinobutanoate + Ammonium  (cytosol)
   Genes: ISK_RS10575
   MetaNetX MNXR81677

12. amidase, EC 3.5.1.4
   Water + 2-Phenylacetamide => Ammonium + phenylacetate  (cytosol)
   Genes: ISK_RS10575
   MetaNetX MNXR81678

13. amidase, EC 3.5.1.4
   Acetamide + Water => Acetate + Ammonium  (cytosol)
   Genes: ISK_RS10575
   MetaNetX MNXR81680

14. amidase, EC 3.5.1.4
   Acrylamide + Water => acrylate + Ammonium  (cytosol)
   Genes: ISK_RS10575
   MetaNetX MNXR81681

15. Arginine deiminase, EC 3.5.3.6
   L-arginine + Water => L-citrulline + Ammonium  (cytosol)
   Genes: ISK_RS03025 or ISK_RS11255
   MetaNetX MNXR81722

16. arginine decarboxylase, EC 4.1.1.19
   L-arginine + proton => agmatinium(2+) + Carbon dioxide  (cytosol)
   Genes: ISK_RS00985
   MetaNetX MNXR778

17. Carbamate kinase, EC 2.7.2.2
   ATP + Carbon dioxide + Ammonium <=> ADP + Carbamoyl phosphate + 2 proton  (cytosol)
   Genes: ISK_RS11275 or ISK_RS08920
   MetaNetX MNXR81878

18. L-Erythro-4-Hydroxyglutamate:2-Oxoglutarate Aminotransferase, EC 2.6.1.1
   2-Oxoglutarate + erythro-4-hydroxy-L-glutamate(1-) => 4-hydroxy-2-oxoglutarate(2-) + L-glutamate  (cytosol)
   Genes: ISK_RS10605
   MetaNetX MNXR33771

19. methylthioadenosine nucleosidase, EC 3.2.2.16
   5-Methylthioadenosine + Water => 5-Methylthio-D-ribose + Adenine  (cytosol)
   Genes: ISK_RS04810 and ISK_RS04810
   MetaNetX MNXR3638

20. Nitric Oxide Synthase (Intermediate Forming), EC 1.14.13.39
   L-arginine + proton + Nicotinamide adenine dinucleotide phosphate - reduced + O2 => Water + Nicotinamide adenine dinucleotide phosphate + N-(omega)-Hydroxyarginine  (cytosol)
   Genes: ISK_RS10700
   MetaNetX MNXR102006

21. N-(omega)-Hydroxyarginine,NADPH:oxygen oxidoreductase (nitric-oxide-forming), EC 1.14.13.165
   Nicotinamide adenine dinucleotide phosphate - reduced + 2 N-(omega)-Hydroxyarginine + 2 O2 => 2 L-citrulline + 2 Water + proton + Nicotinamide adenine dinucleotide phosphate + 2 Nitric oxide  (cytosol)
   Genes: ISK_RS10700
   MetaNetX MNXR79457

22. Proline dehydrogenase (trans-4-Hydroxy-L-proline), EC 1.5.99.8
   trans-4-hydroxy-L-proline + Flavin adenine dinucleotide oxidized <=> L-1-Pyrroline-3-hydroxy-5-carboxylate + Flavin adenine dinucleotide reduced + proton  (cytosol)
   Genes: ISK_RS06765
   MetaNetX MNXR85051

23. Spermidine acetyltransferase, EC 2.3.1.57
   Acetyl-CoA + Spermidine => N(1)-acetylspermidinium(2+) + Coenzyme A + proton  (cytosol)
   Genes: ISK_RS00980 or ISK_RS11360
   MetaNetX MNXR104491

24. Spermidine acetyltransferase (N8), EC 2.3.1.57, 2.6.1.29
   Acetyl-CoA + Spermidine => Coenzyme A + proton + N(8)-acetylspermidinium(2+)  (cytosol)
   Genes: ISK_RS11360 or ISK_RS00980
   MetaNetX MNXR104492

25. urease, EC 3.5.1.5
   Water + 2 proton + Urea => Carbon dioxide + 2 Ammonium  (cytosol)
   Genes: (ISK_RS02325 and ISK_RS02330 and ISK_RS02335) or (ISK_RS02340 and ISK_RS02345 and ISK_RS02355 and ISK_RS02350)
   MetaNetX MNXR84402